Pyrimidine catabolism in an organism or community that the file does not name
Subsystem of Skeletal Muscle ['T3(81385)'] (ACabbia/tissueModels-distance), a genome-scale metabolic model of an organism or community that the file does not name. It holds 7 reactions and 8 genes.
The model file names no subsystems; reactions are grouped by the subsystem or pathway that their identifiers have in BiGG, VMH, KEGG or MetaCyc, so a group may be only a fragment of its pathway.

reaction | equation | compartment | EC | gene rule | PMID
2DR1PP: 2-deoxy-D-ribose 1-phosphate phosphorylase | 2-deoxy-D-ribofuranose 1-phosphate(2-) + H2O -> 2-deoxy-D-ribose + phosphate | cytoplasm | - | - | -
D3AIBTm: D-3-Amino-isobutanoate:pyruvate aminotransferase, mitochondrial | (R)-3-aminoisobutyric acid + pyruvate <-> 2-methyl-3-oxopropanoate + L-alanine | mitochondrion | 2.6.1.40 | HGNC:14412 | -
r0483: (R)-3-Amino-2-methylpropanoate:2-oxoglutarate aminotransferase EC:2.6.1.22 | (R)-3-aminoisobutyric acid + 2-oxoglutarate(2-) <-> 2-methyl-3-oxopropanoate + L-glutamate(1-) | mitochondrion | - | HGNC:23 | -
DHPM1: dihydropyrimidinase (5,6-dihydrouracil) | 5,6-dihydrouracil + H2O -> N-carbamoyl-beta-alaninate + H+ | cytoplasm | 3.5.2.2 | HGNC:3013 or HGNC:3014 or HGNC:3015 | -
UPPN: b-ureidopropionase | N-carbamoyl-beta-alaninate + H2O + 2 H+ -> beta-alanine + CO2 + ammonium | cytoplasm | 3.5.1.6 | HGNC:16297 | -
DURAD: dihydrouracil dehydrogenase (NADP) | 5,6-dihydrouracil + NADP(3-) <-> H+ + NADPH(4-) + uracil | cytoplasm | 1.3.1.2 | HGNC:3012 | -
r0377: ATP:deoxycitidine 5-phosphotransferase Pyrimidine metabolism EC:2.7.1.74 | ATP(4-) + 2'-deoxycytidine -> ADP(3-) + dCMP(2-) + H+ | cytoplasm | - | HGNC:2704 | -

Genes: HGNC:14412, HGNC:3013, HGNC:3014, HGNC:3015, HGNC:3012, HGNC:16297, HGNC:2704, HGNC:23